One subsystem of Path2Models BMID000000142137, a genome-scale metabolic model of Mycoplasma gallisepticum VA94_7994-1-7P: 3 reactions and 3 genes.
The model assigns no subsystems; reactions are grouped by the KEGG pathway of their KEGG reaction, so a group may be only a fragment of its pathway. Arrows are two-way because the pipeline did not curate directions.

- ATP + propionate <=> propanoyl phosphate + ADP in the intracellular. ATP:propanoate phosphotransferase (EC 2.7.2.1, 2.7.2.15), encoded by HFMG94VAA_3706. KEGG R01353.
- CoA + propanoyl phosphate <=> propionyl-CoA(4-) + phosphate in the intracellular. propanoyl-CoA:phosphate propanoyltransferase (EC 2.3.1.8, 2.3.1.n10), encoded by HFMG94VAA_4867. KEGG R00921.
- H(+) + NADH(2-) + 2-oxobutanoate <=> 2-hydroxybutyrate + NAD(+) in the intracellular. 2-Hydroxybutyrate:NAD+ oxidoreductase (EC 1.1.1.27), encoded by HFMG94VAA_0475. KEGG R01000.

Subsystem: Propanoate metabolism